Pentose phosphate pathway in Pseudomonas aeruginosa
Subsystem of Pseudomonas_aeruginosa_W60856_SEED_model (liaochen1988/Source_code_for_Pseudomonas_Metabolomics_Paper), a genome-scale metabolic model of Pseudomonas aeruginosa. It holds 14 reactions and 19 genes.
The model file names no subsystems; reactions are grouped by the subsystem or pathway that their identifiers have in BiGG, VMH, KEGG or MetaCyc, so a group may be only a fragment of its pathway.

reaction | equation | compartment | EC | gene rule | PMID
rxn00772_c0: ATP:D-ribose 5-phosphotransferase | ATP + D-Ribose ⇌ ADP + H+ + ribose-5-phosphate | cytosol_0 | 2.7.1.15 | fig|287.6620.peg.3935 | -
rxn00770_c0: ATP D ribose 5 phosphate diphosphotransferase | ATP + ribose-5-phosphate ⇌ AMP + H+ + PRPP | cytosol_0 | 2.7.6.1 | fig|287.6620.peg.1006 | -
rxn01200_c0: Sedoheptulose 7 phosphate D glyceraldehyde 3 phosphate glycolaldehyde transferase | Glyceraldehyde3-phosphate + Sedoheptulose7-phosphate ⇌ ribose-5-phosphate + D-Xylulose5-phosphate | cytosol_0 | 2.2.1.1 | fig|287.6620.peg.589 | -
rxn01116_c0: D-Ribulose-5-phosphate 3-epimerase | D-Ribulose5-phosphate ⇌ D-Xylulose5-phosphate | cytosol_0 | 5.1.3.1 | fig|287.6620.peg.654 or fig|287.6620.peg.6088 | -
rxn01187_c0: D Xylulose 5 phosphate D glyceraldehyde 3 phosphate lyase adding phosphate acetyl phosphate forming | Phosphate + D-Xylulose5-phosphate → H2O + Glyceraldehyde3-phosphate + Acetylphosphate | cytosol_0 | 4.1.2.22, 4.1.2.9 | fig|287.6620.peg.1934 or fig|287.6620.peg.3147 | -
rxn03884_c0: 2 dehydro 3 deoxy D gluconate 6 phosphate D glyceraldehyde 3 phosphate lyase | 2-Keto-3-deoxy-6-phosphogluconate ⇌ Pyruvate + Glyceraldehyde3-phosphate | cytosol_0 | 4.1.2.-, 4.1.2.14 | (fig|287.6620.peg.2418 or fig|287.6620.peg.2461) and (fig|287.6620.peg.2418 or fig|287.6620.peg.2461) | -
rxn01333_c0: sedoheptulose 7 phosphate D glyceraldehyde 3 phosphate glyceronetransferase | Glyceraldehyde3-phosphate + Sedoheptulose7-phosphate ⇌ D-fructose-6-phosphate + D-Erythrose4-phosphate | cytosol_0 | 2.2.1.2 | fig|287.6620.peg.2864 | -
rxn08647_c0: ATP R glycerate 2 phosphotransferase | ATP + Glycerate ⇌ ADP + H+ + 2-Phospho-D-glycerate | cytosol_0 | 2.7.1.-, 2.7.1.165, 2.7.1.31 | fig|287.6620.peg.6453 | -
rxn01987_c0: Deoxyribokinase | ADP + H+ + deoxyribose-5-phosphate ⇌ ATP + Thyminose | cytosol_0 | 2.7.1.15 | fig|287.6620.peg.3935 | -
rxn01279_c0: D-Gluconate:(acceptor) 2-oxidoreductase | FAD + H+ + GLCN ⇌ 2-Dehydro-D-gluconate + FADH2 | cytosol_0 | 1.1.99.3 | fig|287.6620.peg.3588 or fig|287.6620.peg.3589 or fig|287.6620.peg.3587 | -
rxn01275_c0: ATP:D-Gluconate 6-phosphotransferase | ATP + GLCN ⇌ ADP + H+ + 6-Phospho-D-gluconate | cytosol_0 | 2.7.1.12 | fig|287.6620.peg.3528 or fig|287.6620.peg.3528 | -
rxn01477_c0: 6 Phospho D gluconate hydro lyase2 dehydro 3 deoxy 6 phospho D gluconate forming | 6-Phospho-D-gluconate → H2O + 2-Keto-3-deoxy-6-phosphogluconate | cytosol_0 | 4.2.1.12 | fig|287.6620.peg.2405 | -
rxn01975_c0: beta-D-Glucose-6-phosphate:NADP+ 1-oxoreductase | NADP + beta-D-Glucose 6-phosphate ⇌ NADPH + H+ + 6-phospho-D-glucono-1-5-lactone | cytosol_0 | 1.1.1.49 | fig|287.6620.peg.2416 or fig|287.6620.peg.6375 | -
rxn01476_c0: 6-Phospho-D-glucono-1,5-lactone lactonohydrolase | H2O + 6-phospho-D-glucono-1-5-lactone → H+ + 6-Phospho-D-gluconate | cytosol_0 | 3.1.1.31 | fig|287.6620.peg.2417 | -

Genes: fig|287.6620.peg.2418, fig|287.6620.peg.2461, fig|287.6620.peg.3935, fig|287.6620.peg.2405, fig|287.6620.peg.654, fig|287.6620.peg.6088, fig|287.6620.peg.6453, fig|287.6620.peg.2417, fig|287.6620.peg.2864, fig|287.6620.peg.1006, fig|287.6620.peg.3588, fig|287.6620.peg.3589, fig|287.6620.peg.3587, fig|287.6620.peg.1934, fig|287.6620.peg.3147, fig|287.6620.peg.589, fig|287.6620.peg.3528, fig|287.6620.peg.2416, fig|287.6620.peg.6375